One subsystem of R. opacus model B (LBLQMM/RhodococcusGSM), a genome-scale metabolic model of an organism or community that the file does not name: 5 reactions and 6 genes.
The model file names no subsystems; reactions are grouped by the subsystem or pathway that their identifiers have in BiGG, VMH, KEGG or MetaCyc, so a group may be only a fragment of its pathway.

reaction | equation | compartment | EC | gene rule | PMID
4-hydroxybutanoyl-CoA dehydratase | 4-Hydroxybutanoyl-CoA => H2O + Vinylacetyl-CoA | cytosol | - | WP_025433939.1 | -
R R  butanediol dehydrogenase | NAD+ + R R 2 3 Butanediol <=> H+ + NADH + R Acetoin | cytosol | 1.1.1.4 | WP_005252717.1 | -
Acetoin dehydrogenase | NAD+ + R Acetoin => H+ + NADH + Diacetyl | cytosol | 1.1.1.303 | WP_005243585.1 | -
Acetoin dehydrogenase | NADP+ + R Acetoin => H+ + NADPH + Diacetyl | cytosol | - | WP_005243585.1 | -
HCO3 equilibration reaction | CO2 + H2O <=> H+ + Bicarbonate | cytosol | 4.2.1.1 | WP_005240214.1 or WP_005243937.1 or WP_005244926.1 (can also be spontaneous) | -

Subsystem: Butanoate metabolism